Oxidative Phosphorylation in Klebsiella pneumoniae strain KP12781
Subsystem of iYL1228 strain model KP12781, a genome-scale metabolic model of Klebsiella pneumoniae strain KP12781. It holds 37 reactions and 72 genes.

1. ATP synthase (four protons for one ATP) (periplasm) (ATPS4rpp), EC 3.6.3.14
   ADP C10H12N5O10P2 [cytosol] + 4 H+ [periplasm] + Phosphate [cytosol] ⇌ ATP C10H12N5O13P3 [cytosol] + H2O [cytosol] + 3 H+ [cytosol]
   Genes: (atpF [KPN_04141] and atpD [KPN_04137] and atpI [KPN_04144] and atpA [KPN_04139] and atpB [KPN_04143] and atpG [KPN_04138] and atpE [KPN_04142] and atpH [KPN_04140] and atpC [KPN_04136]) or (atpF [KPN_04141] and atpD [KPN_04137] and atpA [KPN_04139] and atpB [KPN_04143] and atpG [KPN_04138] and atpE [KPN_04142] and atpH [KPN_04140] and atpC [KPN_04136])

2. Cytochrome oxidase bd (ubiquinol-8: 2 protons) (periplasm) (CYTBDpp)
   2 H+ [cytosol] + 0.5 O2 [cytosol] + Ubiquinol-8 [cytosol] → H2O [cytosol] + 2 H+ [periplasm] + Ubiquinone-8 [cytosol]
   Genes: cydB [KPN_00737] and cydA [KPN_00736]

3. Cytochrome oxidase bo3 (ubiquinol-8: 4 protons) (periplasm) (CYTBO3_4pp)
   4 H+ [cytosol] + 0.5 O2 [cytosol] + Ubiquinol-8 [cytosol] → H2O [cytosol] + 4 H+ [periplasm] + Ubiquinone-8 [cytosol]
   Genes: cyoD [KPN_00391] and cyoA [KPN_00394] and cyoC [KPN_00392] and cyoB [KPN_00393]

4. Formate dehydrogenase (quinone-8) (periplasm) (FDH4pp_1), EC 1.2.2.1
   Formate [periplasm] + 2 H+ [cytosol] + Ubiquinone-8 [cytosol] → CO2 [cytosol] + H+ [periplasm] + Ubiquinol-8 [cytosol]
   Genes: (fdnI [KPN_01865] and fdnG [KPN_01867] and fdnH [KPN_01866]) or (fdoG [KPN_04190] and fdoI [KPN_04188] and fdoH [KPN_04189])

5. Glycerol-3-phosphate dehydrogenase (ubiquinone-8) (G3PD5)
   Glycerol 3-phosphate + Ubiquinone-8 → Dihydroxyacetone phosphate + Ubiquinol-8  (cytosol)
   Genes: glpD [KPN_03792] or (glpB [KPN_02648] and glpA [KPN_02647] and glpC [KPN_02649])

6. Glucose dehydrogenase (ubiquinone-8 as acceptor) (periplasm) (GLCDpp)
   D-Glucose [periplasm] + H2O [periplasm] + Ubiquinone-8 [cytosol] → D-Gluconate [periplasm] + H+ [periplasm] + Ubiquinol-8 [cytosol]
   Genes: gcd [KPN_00132] or yliI [KPN_00869]

7. Hydrogenase (ubiquinone-8: 2 protons) (periplasm) (HYD1pp)
   Hydrogen [cytosol] + 2 H+ [cytosol] + Ubiquinone-8 [cytosol] → 2 H+ [periplasm] + Ubiquinol-8 [cytosol]
   Genes: hycG [KPN_03056] and hycE [KPN_03058] and hycD [KPN_03059] and hycF [KPN_03057] and hycB [KPN_03061] and hycC [KPN_03060]

8. L-Lactate dehydrogenase (ubiquinone) (L_LACD2), EC 1.1.2.3
   L-Lactate + Ubiquinone-8 → Pyruvate + Ubiquinol-8  (cytosol)
   Genes: lldD [KPN_03949]

9. Pyruvate oxidase (POX)
   H2O + Pyruvate + Ubiquinone-8 → Acetate + CO2 + Ubiquinol-8  (cytosol)
   Genes: poxB [KPN_00904]

10. D-lactate dehydrogenase (LDH_D2)
   D-Lactate + Ubiquinone-8 → Pyruvate + Ubiquinol-8  (cytosol)
   Genes: dld [KPN_02569]

11. NADH dehydrogenase (ubiquinone-8 & 3 protons) (periplasm) (NADH16pp), EC 1.6.5.3
   4 H+ [cytosol] + Nicotinamide adenine dinucleotide - reduced [cytosol] + Ubiquinone-8 [cytosol] → 3 H+ [periplasm] + Nicotinamide adenine dinucleotide [cytosol] + Ubiquinol-8 [cytosol]
   Genes: nuoM [KPN_02667] and nuoJ [KPN_02670] and nuoB [KPN_02677] and nuoN [KPN_02666] and nuoF [KPN_02674] and nuoI [KPN_02671] and nuoK [KPN_02669] and nuoC [KPN_02676] and nuoG [KPN_02673] and nuoH [KPN_02672] and nuoA [KPN_02678] and nuoE [KPN_02675] and nuoL [KPN_02668]

12. NADH dehydrogenase (ubiquinone-8 ) (NADH5)
   H+ + Nicotinamide adenine dinucleotide - reduced + Ubiquinone-8 → Nicotinamide adenine dinucleotide + Ubiquinol-8  (cytosol)
   Genes: ndh [KPN_01106]

13. NADPH Quinone Reductase (Ubiquinone-8) (NADPHQR2)
   H+ + Nicotinamide adenine dinucleotide phosphate - reduced + Ubiquinone-8 → Nicotinamide adenine dinucleotide phosphate + Ubiquinol-8  (cytosol)
   Genes: mdaB [KPN_03442]

14. NAD transhydrogenase (NADTRHD), EC 1.6.1.1, 1.6.1.2, 1.6.1.3
   Nicotinamide adenine dinucleotide + Nicotinamide adenine dinucleotide phosphate - reduced → Nicotinamide adenine dinucleotide - reduced + Nicotinamide adenine dinucleotide phosphate  (cytosol)
   Genes: udhA [KPN_04251] or (pntB [KPN_01527] and pntA [KPN_01526])

15. Nitrate reductase (Ubiquinol-8) (periplasm) (NO3R1pp)
   2 H+ [cytosol] + Nitrate [cytosol] + Ubiquinol-8 [cytosol] → H2O [cytosol] + 2 H+ [periplasm] + Nitrite [cytosol] + Ubiquinone-8 [cytosol]
   Genes: (narG [KPN_02214] and narJ [KPN_02212] and narI [KPN_02211] and narH [KPN_02213]) or (narW [KPN_01882] and narV [KPN_01883] and narY [KPN_01881] and narZ [KPN_01880])

16. Nitrite Reductase (NADH) (NTRIR2x), EC 1.7.1.15, 1.7.1.4
   5 H+ + 3 Nicotinamide adenine dinucleotide - reduced + Nitrite → 2 H2O + 3 Nicotinamide adenine dinucleotide + Ammonium  (cytosol)
   Genes: nirB [KPN_03752] and nirD [KPN_03753]

17. Polyphosphate kinase (PPK2)
   ATP C10H12N5O13P3 + Diphosphate ⇌ ADP C10H12N5O10P2 + Inorganic triphosphate  (cytosol)
   Genes: ppk [KPN_02826]

18. Polyphosphate kinase (PPK)
   ATP C10H12N5O13P3 + Phosphate ⇌ ADP C10H12N5O10P2 + Diphosphate  (cytosol)
   Genes: ppk [KPN_02826]

19. Quinol monooxygenase (Ubiquinol-8) (QMO2)
   2 O2 + Ubiquinol-8 → 2 H+ + 2 Superoxide anion + Ubiquinone-8  (cytosol)
   Genes: ygiN [KPN_03443]

20. NAD(P) transhydrogenase (periplasm) (THD2pp), EC 1.6.1.1
   2 H+ [periplasm] + Nicotinamide adenine dinucleotide - reduced [cytosol] + Nicotinamide adenine dinucleotide phosphate [cytosol] → 2 H+ [cytosol] + Nicotinamide adenine dinucleotide [cytosol] + Nicotinamide adenine dinucleotide phosphate - reduced [cytosol]
   Genes: pntB [KPN_01527] and pntA [KPN_01526]

21. Thioredoxin reductase (NADPH) (TRDR), EC 1.6.4.5, 1.8.1.9
   H+ + Nicotinamide adenine dinucleotide phosphate - reduced + Oxidized thioredoxin → Nicotinamide adenine dinucleotide phosphate + Reduced thioredoxin  (cytosol)
   Genes: (trxB [KPN_00920] and trxA [KPN_04282]) or trxC [KPN_02905]

22. Dimethyl sulfoxide reductase (Menaquinol 8) (DMSOR1)
   Dimethyl sulfoxide + Menaquinol 8 → Dimethyl sulfide + H2O + Menaquinone 8  (cytosol)
   Genes: dmsA [KPN_00926] and dmsC [KPN_00928] and dmsB [KPN_01579]

23. Formate Dehydrogenase (menaquinone-8) (periplasm) (FDH5pp_1), EC 1.2.2.1
   Formate [periplasm] + 2 H+ [cytosol] + Menaquinone 8 [cytosol] → CO2 [cytosol] + H+ [periplasm] + Menaquinol 8 [cytosol]
   Genes: (fdoG [KPN_04190] and fdoI [KPN_04188] and fdoH [KPN_04189]) or (fdnI [KPN_01865] and fdnG [KPN_01867] and fdnH [KPN_01866])

24. Nitrate reductase (Menaquinol-8) (periplasm) (NO3R2pp)
   2 H+ [cytosol] + Menaquinol 8 [cytosol] + Nitrate [cytosol] → H2O [cytosol] + 2 H+ [periplasm] + Menaquinone 8 [cytosol] + Nitrite [cytosol]
   Genes: (narV [KPN_01883] and narW [KPN_01882] and narY [KPN_01881] and narZ [KPN_01880]) or (narG [KPN_02214] and narJ [KPN_02212] and narI [KPN_02211] and narH [KPN_02213])

25. Glycerol-3-phosphate dehydrogenase (menaquinone-8) (G3PD6)
   Glycerol 3-phosphate + Menaquinone 8 → Dihydroxyacetone phosphate + Menaquinol 8  (cytosol)
   Genes: glpB [KPN_02648] and glpA [KPN_02647] and glpC [KPN_02649]

26. Quinol monooxygenase (menaquinol 8) (QMO3)
   Menaquinol 8 + 2 O2 → 2 H+ + Menaquinone 8 + 2 Superoxide anion  (cytosol)
   Genes: ygiN [KPN_03443]

27. L-Lactate dehydrogenase (menaquinone) (L_LACD3), EC 1.1.2.3
   L-Lactate + Menaquinone 8 → Menaquinol 8 + Pyruvate  (cytosol)
   Genes: lldD [KPN_03949]

28. Trimethylamine N-oxide reductase (menaquinol 8) (TMAOR1)
   H+ + Menaquinol 8 + Trimethylamine N-oxide → H2O + Menaquinone 8 + Trimethylamine  (cytosol)
   Genes: dmsC [KPN_00928] and dmsA [KPN_00926] and dmsB [KPN_01579]

29. NADH dehydrogenase (menaquinone-8 & 0 protons) (NADH10)
   H+ + Menaquinone 8 + Nicotinamide adenine dinucleotide - reduced → Menaquinol 8 + Nicotinamide adenine dinucleotide  (cytosol)
   Genes: ndh [KPN_01106]

30. NADH dehydrogenase (menaquinone-8 & 3 protons) (periplasm) (NADH17pp), EC 1.6.5.3
   4 H+ [cytosol] + Menaquinone 8 [cytosol] + Nicotinamide adenine dinucleotide - reduced [cytosol] → 3 H+ [periplasm] + Menaquinol 8 [cytosol] + Nicotinamide adenine dinucleotide [cytosol]
   Genes: nuoM [KPN_02667] and nuoJ [KPN_02670] and nuoB [KPN_02677] and nuoN [KPN_02666] and nuoF [KPN_02674] and nuoI [KPN_02671] and nuoK [KPN_02669] and nuoC [KPN_02676] and nuoG [KPN_02673] and nuoH [KPN_02672] and nuoA [KPN_02678] and nuoE [KPN_02675] and nuoL [KPN_02668]

31. NADPH Quinone Reductase (Menaquinone-8) (NADPHQR3)
   H+ + Menaquinone 8 + Nicotinamide adenine dinucleotide phosphate - reduced → Menaquinol 8 + Nicotinamide adenine dinucleotide phosphate  (cytosol)
   Genes: mdaB [KPN_03442]

32. Dimethyl sulfoxide reductase (Demethylmenaquinol 8) (DMSOR2)
   2-Demethylmenaquinol 8 + Dimethyl sulfoxide → 2-Demethylmenaquinone 8 + Dimethyl sulfide + H2O  (cytosol)
   Genes: dmsA [KPN_00926] and dmsC [KPN_00928] and dmsB [KPN_01579]

33. Glycerol-3-phosphate dehydrogenase (demethylmenaquinone-8) (G3PD7), EC 1.1.99.5
   2-Demethylmenaquinone 8 + Glycerol 3-phosphate → 2-Demethylmenaquinol 8 + Dihydroxyacetone phosphate  (cytosol)
   Genes: glpB [KPN_02648] and glpA [KPN_02647] and glpC [KPN_02649]

34. Trimethylamine N-oxide reductase (demethylmenaquinol 8) (TMAOR2)
   2-Demethylmenaquinol 8 + H+ + Trimethylamine N-oxide → 2-Demethylmenaquinone 8 + H2O + Trimethylamine  (cytosol)
   Genes: dmsA [KPN_00926] and dmsC [KPN_00928] and dmsB [KPN_01579]

35. NADH dehydrogenase (demethylmenaquinone-8 & 3 protons) (periplasm) (NADH18pp), EC 1.6.5.3
   2-Demethylmenaquinone 8 [cytosol] + 4 H+ [cytosol] + Nicotinamide adenine dinucleotide - reduced [cytosol] → 2-Demethylmenaquinol 8 [cytosol] + 3 H+ [periplasm] + Nicotinamide adenine dinucleotide [cytosol]
   Genes: nuoM [KPN_02667] and nuoJ [KPN_02670] and nuoB [KPN_02677] and nuoN [KPN_02666] and nuoF [KPN_02674] and nuoI [KPN_02671] and nuoC [KPN_02676] and nuoK [KPN_02669] and nuoG [KPN_02673] and nuoH [KPN_02672] and nuoA [KPN_02678] and nuoE [KPN_02675] and nuoL [KPN_02668]

36. NADH dehydrogenase (demethylmenaquinone-8 & 0 protons) (NADH9)
   2-Demethylmenaquinone 8 + H+ + Nicotinamide adenine dinucleotide - reduced → 2-Demethylmenaquinol 8 + Nicotinamide adenine dinucleotide  (cytosol)
   Genes: ndh [KPN_01106]

37. NADPH Quinone Reductase (2-Demethylmenaquinone-8) (NADPHQR4)
   2-Demethylmenaquinone 8 + H+ + Nicotinamide adenine dinucleotide phosphate - reduced → 2-Demethylmenaquinol 8 + Nicotinamide adenine dinucleotide phosphate  (cytosol)
   Genes: mdaB [KPN_03442]

Genes: atpF, atpD, atpI, atpA, atpB, atpG, atpE, atpH, atpC, cydB, cydA, cyoD, cyoA, cyoC, cyoB, dmsA, dmsC, dmsB, fdnI, fdnG, fdnH, fdoG, fdoI, fdoH, glpD, glpB, glpA, glpC, gcd, yliI, hycG, hycE, hycD, hycF, hycB, hycC, lldD, dld, ndh, nuoM, nuoJ, nuoB, nuoN, nuoF, nuoI, nuoK, nuoC, nuoG, nuoH, nuoA, nuoE, nuoL, mdaB, udhA, pntB, pntA, narG, narJ, narI, narH, narW, narV, narY, narZ, nirB, nirD, poxB, ppk, ygiN, trxB, trxA, trxC